One subsystem of Path2Models BMID000000140578, a genome-scale metabolic model of Mycobacterium sp. (strain Spyr1): 1 reaction and 1 gene.
The model assigns no subsystems; reactions are grouped by the KEGG pathway of their KEGG reaction, so a group may be only a fragment of its pathway. Arrows are two-way because the pipeline did not curate directions.

- (KDO)2-(lauroyl)-lipid IVA + holo-[acyl-carrier protein] ⇌ a dodecanoyl-[acp] + (KDO)2-lipid IVA in the intracellular. R05146 (EC 2.3.1.-), encoded by Mspyr1_31780.

Subsystem: Lipopolysaccharide biosynthesis